# Amino sugar and nucleotide sugar metabolism - Pantoea ananatis LMG 20103
KEGG pathway pam00520
Organism: Pantoea ananatis LMG 20103 (Prokaryotes > Bacteria > Enterobacteria > Pantoea)
Derived from the reference map by orthology, which does not show that the pathway is active here.
Class: Metabolism > Carbohydrate metabolism

[UDP-MurNAc biosynthesis, Fru-6P => UDP-MurNAc (module M00995, complete in this genome)]
1. D-Fructose 6-phosphate => D-Glucosamine 6-phosphate. L-Glutamine + D-Fructose 6-phosphate <=> L-Glutamate + D-Glucosamine 6-phosphate (R00768, EC 2.6.1.16). Catalysed by glutamine---fructose-6-phosphate transaminase (isomerizing): glmS (PANA_0030).
2. D-Glucosamine 6-phosphate <=> alpha-D-Glucosamine 1-phosphate. alpha-D-Glucosamine 1-phosphate <=> D-Glucosamine 6-phosphate (R02060, EC 5.4.2.10). Catalysed by phosphoglucosamine mutase: glmM (PANA_0453).
3. alpha-D-Glucosamine 1-phosphate => N-Acetyl-alpha-D-glucosamine 1-phosphate. Acetyl-CoA + alpha-D-Glucosamine 1-phosphate <=> CoA + N-Acetyl-alpha-D-glucosamine 1-phosphate (R05332, EC 2.3.1.157). Catalysed by bifunctional UDP-N-acetylglucosamine pyrophosphorylase / glucosamine-1-phosphate N-acetyltransferase: glmU (PANA_0029).
4. N-Acetyl-alpha-D-glucosamine 1-phosphate => UDP-N-acetyl-alpha-D-glucosamine. UTP + N-Acetyl-alpha-D-glucosamine 1-phosphate <=> Diphosphate + UDP-N-acetyl-alpha-D-glucosamine (R00416, EC 2.7.7.23). Catalysed by bifunctional UDP-N-acetylglucosamine pyrophosphorylase / glucosamine-1-phosphate N-acetyltransferase: glmU.
5. UDP-N-acetyl-alpha-D-glucosamine => UDP-N-acetyl-3-(1-carboxyvinyl)-D-glucosamine. Phosphoenolpyruvate + UDP-N-acetyl-alpha-D-glucosamine <=> UDP-N-acetyl-3-(1-carboxyvinyl)-D-glucosamine + Orthophosphate (R00660, EC 2.5.1.7). Catalysed by UDP-N-acetylglucosamine 1-carboxyvinyltransferase: murA (PANA_0438).
6. UDP-N-acetyl-3-(1-carboxyvinyl)-D-glucosamine => UDP-N-acetylmuramate. UDP-N-acetylmuramate + NAD+ <=> UDP-N-acetyl-3-(1-carboxyvinyl)-D-glucosamine + NADH + H+ (R03191, EC 1.3.1.98). Catalysed by UDP-N-acetylmuramate dehydrogenase: murB (PANA_0206). Alternatively: UDP-N-acetylmuramate + NADP+ <=> UDP-N-acetyl-3-(1-carboxyvinyl)-D-glucosamine + NADPH + H+ (R03192, EC 1.3.1.98). Catalysed by UDP-N-acetylmuramate dehydrogenase: murB.

[UDP-Glc biosynthesis, Glc => UDP-Glc (module M00549, complete in this genome)]
1. alpha-D-Glucose => alpha-D-Glucose 6-phosphate. ATP + alpha-D-Glucose <=> ADP + alpha-D-Glucose 6-phosphate (R01786, EC 2.7.1.2). Catalysed by glucokinase: glk (PANA_2744). Alternatively: Polyphosphate + alpha-D-Glucose <=> Polyphosphate + alpha-D-Glucose 6-phosphate (R02189, EC 2.7.1.63). Catalysed by polyphosphate glucokinase: PANA_4017.
2. alpha-D-Glucose 6-phosphate <=> D-Glucose 1-phosphate. D-Glucose 1-phosphate <=> alpha-D-Glucose 6-phosphate (R00959, EC 5.4.2.2). Catalysed by phosphoglucomutase: pgm (PANA_1156).
3. D-Glucose 1-phosphate <=> UDP-glucose. UTP + D-Glucose 1-phosphate <=> Diphosphate + UDP-glucose (R00289, EC 2.7.7.9). Catalysed by UTP--glucose-1-phosphate uridylyltransferase: galU (PANA_2094), galF (PANA_2494).

[GDP-Man biosynthesis, Fru-6P => GDP-Man (module M01000, complete in this genome)]
1. D-Fructose 6-phosphate <=> D-Mannose 6-phosphate. D-Mannose 6-phosphate <=> D-Fructose 6-phosphate (R00772, EC 5.3.1.8). Catalysed by mannose-6-phosphate isomerase: manA (PANA_1832).
2. D-Mannose 6-phosphate <=> D-Mannose 1-phosphate (R01818, EC 5.4.2.8). Catalysed by phosphomannomutase: manB (PANA_2491).
3. D-Mannose 1-phosphate <=> GDP-mannose. GTP + D-Mannose 1-phosphate <=> Diphosphate + GDP-mannose (R00885, EC 2.7.7.13). Catalysed by mannose-1-phosphate guanylyltransferase: manC (PANA_2492).

[UDP-Gal biosynthesis, Gal => UDP-Gal (module M00554, complete in this genome)]
1. alpha-D-Galactose => alpha-D-Galactose 1-phosphate. ATP + alpha-D-Galactose <=> ADP + alpha-D-Galactose 1-phosphate (R01092, EC 2.7.1.6). Catalysed by galactokinase: galK (PANA_1202).
2. alpha-D-Galactose 1-phosphate <=> UDP-alpha-D-galactose. UDP-glucose + alpha-D-Galactose 1-phosphate <=> D-Glucose 1-phosphate + UDP-alpha-D-galactose (R00955, EC 2.7.7.12). Catalysed by UDPglucose--hexose-1-phosphate uridylyltransferase: galT (PANA_1203).

[UDP-GlcA/GalA biosynthesis, UDP-Glc => UDP-GlcA => UDP-GalA (module M00999, complete in this genome)]
1. UDP-glucose => UDP-glucuronate. UDP-glucose + H2O + 2 NAD+ <=> UDP-glucuronate + 2 NADH + 2 H+ (R00286, EC 1.1.1.22). Catalysed by UDPglucose 6-dehydrogenase: udg (PANA_2093).
2. UDP-glucuronate <=> UDP-D-galacturonate (R01385, EC 5.1.3.6). Catalysed by UDP-glucuronate 4-epimerase: rfbB (PANA_2092).

[Further reactions]
  1,6-Anhydro-N-acetyl-beta-muramate => N-Acetylmuramic acid 6-phosphate. ATP + 1,6-Anhydro-N-acetyl-beta-muramate + H2O <=> ADP + N-Acetylmuramic acid 6-phosphate (R12755, EC 2.7.1.170). Catalysed by anhydro-N-acetylmuramic acid kinase: ydhH (PANA_1746).
  UDP-glucose <=> UDP-alpha-D-galactose (R00291, EC 5.1.3.2). Catalysed by UDP-glucose 4-epimerase: galE (PANA_2493).
  D-Glucosamine 6-phosphate => D-Fructose 6-phosphate. D-Glucosamine 6-phosphate + H2O <=> D-Fructose 6-phosphate + Ammonia (R00765, EC 3.5.99.6). Catalysed by glucosamine-6-phosphate deaminase: nagB (PANA_1147).
  UDP-N-acetyl-alpha-D-glucosamine <=> UDP-N-acetyl-D-mannosamine (R00420, EC 5.1.3.14). Catalysed by UDP-N-acetylglucosamine 2-epimerase (non-hydrolysing): wecB (PANA_0149).
  N-Acetyl-D-glucosamine 6-phosphate => D-Glucosamine 6-phosphate. N-Acetyl-D-glucosamine 6-phosphate + H2O <=> D-Glucosamine 6-phosphate + Acetate (R02059, EC 3.5.1.25). Catalysed by N-acetylglucosamine-6-phosphate deacetylase: nagA (PANA_1146).
  N-Acetyl-D-glucosamine => N-Acetyl-D-glucosamine 6-phosphate. Protein N(pi)-phospho-L-histidine + N-Acetyl-D-glucosamine <=> Protein histidine + N-Acetyl-D-glucosamine 6-phosphate (R05199, EC 2.7.1.193). Catalysed by sugar PTS system EIIA component: crr (PANA_2765); N-acetylglucosamine PTS system EIICBA or EIICB component: nagE (PANA_1148).
  D-Glucosamine => D-Glucosamine 6-phosphate. ATP + D-Glucosamine <=> ADP + D-Glucosamine 6-phosphate (R01961, EC 2.7.1.8). Catalysed by glucosamine kinase: PANA_0315.
  Chitobiose => N-Acetyl-D-glucosamine. Chitobiose + H2O <=> 2 N-Acetyl-D-glucosamine (R00022, EC 3.2.1.52). Catalysed by beta-N-acetylhexosaminidase: nagZ (PANA_1497); hexosaminidase: nahA (PANA_0475).
  N-Acetylmuramic acid 6-phosphate <=> N-Acetyl-D-glucosamine 6-phosphate. (R)-Lactate + N-Acetyl-D-glucosamine 6-phosphate <=> N-Acetylmuramic acid 6-phosphate + H2O (R08555, EC 4.2.1.126). Catalysed by N-acetylmuramic acid 6-phosphate etherase: yfeU (PANA_0294).
  N-Acetylmuramate => N-Acetylmuramic acid 6-phosphate. N-Acetylmuramate + Protein N(pi)-phospho-L-histidine <=> N-Acetylmuramic acid 6-phosphate + Protein histidine (R08559, EC 2.7.1.192). Catalysed by sugar PTS system EIIA component: crr; N-acetylmuramic acid PTS system EIICB component: scrA (PANA_0295).
  alpha-D-Glucose 6-phosphate <=> beta-D-Fructose 6-phosphate (R02740, EC 5.3.1.9). Catalysed by glucose-6-phosphate isomerase: pgi (PANA_0246).
  alpha-D-Glucose 6-phosphate <=> D-Fructose 6-phosphate (R13199, EC 5.3.1.9). Catalysed by glucose-6-phosphate isomerase: pgi.
  D-Glucose 1-phosphate <=> ADP-glucose. ATP + D-Glucose 1-phosphate <=> Diphosphate + ADP-glucose (R00948, EC 2.7.7.27). Catalysed by glucose-1-phosphate adenylyltransferase: glgC (PANA_3699).
  Arabinan => L-Arabinose. Arabinan + H2O <=> Arabinan + L-Arabinose (R01762, EC 3.2.1.55). Catalysed by alpha-L-arabinofuranosidase: abfA (PANA_2594).
  D-Mannose => D-Mannose 6-phosphate. Protein N(pi)-phospho-L-histidine + D-Mannose <=> Protein histidine + D-Mannose 6-phosphate (R02630, EC 2.7.1.191). Catalysed by mannose PTS system EIIAB component: manX (PANA_2145); mannose PTS system EIIC component: manY (PANA_2146); mannose PTS system EIID component: manZ (PANA_2147).
  D-Fructose => D-Fructose 6-phosphate. ATP + D-Fructose <=> ADP + D-Fructose 6-phosphate (R00760, EC 2.7.1.4). Catalysed by fructokinase: mak (PANA_0949), scrK (PANA_0330).
  D-Glucose => alpha-D-Glucose 6-phosphate. Protein N(pi)-phospho-L-histidine + D-Glucose <=> Protein histidine + alpha-D-Glucose 6-phosphate (R02738, EC 2.7.1.199). Catalysed by sugar PTS system EIIA component: crr; glucose PTS system EIICB or EIICBA component: ptsG (PANA_1491); maltose/glucose PTS system EIICB component: malX (PANA_2038); glucose PTS system EIICBA or EIICB component: ptsG (PANA_3338).

[Other genes on the map]
  wecC (PANA_0150): WecC [K02472; EC 1.1.1.336]
  arnA (PANA_4004): ArnA [K10011; EC 2.1.2.13, 1.1.1.305]
  arnB (PANA_4002): ArnB [K07806; EC 2.6.1.87]
  arnC (PANA_4003): ArnC [K10012; EC 2.4.2.53]
  yfbH (PANA_4005): YfbH [K13014; EC 3.5.1.-]
  gca (PANA_2485): Gca [K01711; EC 4.2.1.47]
  gmd (PANA_2484): Gmd [K22252; EC 1.1.1.135]

[Compounds on the reference map, across all species]
UDP-glucose; D-Glucose; UDP-N-acetyl-alpha-D-glucosamine; UDP-alpha-D-galactose; D-Fructose 6-phosphate; D-Fructose; GDP-mannose; D-Glucose 1-phosphate; CMP-N-acetylneuraminate; N-Acetyl-D-glucosamine; D-Mannose; UDP-glucuronate; D-Xylose; UDP-D-xylose; D-Glucuronate; UDP-N-acetyl-D-galactosamine; D-Arabinose; L-Arabinose; alpha-D-Glucose; N-Acetylneuraminate; D-Mannose 6-phosphate; GDP-L-fucose; D-Glucosamine; D-Galacturonate; D-Glucosamine 6-phosphate; N-Acetyl-D-glucosamine 6-phosphate; GDP-glucose; alpha-D-Galactose 1-phosphate; Chitin; ADP-glucose; CDP-glucose; UDP-D-galacturonate; D-Mannose 1-phosphate; N-Acetyl-D-mannosamine; alpha-D-Glucose 6-phosphate; Pectin; Chitosan; UDP-L-arabinose; GDP-D-mannuronate; alpha-D-Galactose; Ferricytochrome b5; Ferrocytochrome b5; L-Fucose; UDP-N-acetylmuramate; N-Acetyl-D-galactosamine; UDP-N-acetyl-D-mannosamine; CDP-4-dehydro-6-deoxy-D-glucose; GDP-4-dehydro-6-deoxy-D-mannose; UDP-apiose; Chitobiose; CDP-abequose; UDP-L-rhamnose; GDP-L-galactose; 1,4-beta-D-Xylan; Arabinan; N-Acetylmuramate; GDP-6-deoxy-D-talose; L-Fucose 1-phosphate; GDP-6-deoxy-D-mannose; N-Glycoloyl-neuraminate; CDP-3,6-dideoxy-D-glucose; CDP-3,6-dideoxy-D-mannose; CMP-N-glycoloylneuraminate; UDP-alpha-D-galactofuranose; beta-L-Arabinose 1-phosphate; 1-Phospho-alpha-D-galacturonate; UDP-4-dehydro-6-deoxy-D-glucose; N-Acetyl-D-mannosamine 6-phosphate; CDP-4-dehydro-3,6-dideoxy-D-glucose; N-Acetyl-alpha-D-glucosamine 1-phosphate; UDP-N-acetyl-2-amino-2-deoxy-D-glucuronate; UDP-2-acetamido-4-dehydro-2,6-dideoxyglucose; UDP-2-acetamido-4-amino-2,4,6-trideoxy-alpha-D-glucose; UDP-N-acetyl-3-(1-carboxyvinyl)-D-glucosamine; D-Glucuronate 1-phosphate; D-Glucosaminide; alpha-D-Glucosamine 1-phosphate; UDP-N-acetyl-D-mannosaminouronate; N-Acetylneuraminate 9-phosphate; D-Galactosamine 6-phosphate; UDP-6-sulfoquinovose; UDP-N-acetyl-D-galactosaminuronic acid; GDP-L-gulose; UDP-L-Ara4N; UDP-L-Ara4FN; UDP-L-Ara4O; Undecaprenyl phosphate alpha-L-Ara4FN; Undecaprenyl phosphate alpha-L-Ara4N; alpha-D-Arabinopyranose 1-phosphate; N-Acetylmuramic acid 6-phosphate; GDP-D-arabinopyranose; CDP-4-dehydro-3,6-dideoxy-D-glucose epimer; CDP-ascarylose; UDP-4-keto-rhamnose; N-Acetyl-alpha-D-galactosamine 1-phosphate; UDP-L-arabinofuranose; UDP-2,3-diacetamido-2,3-dideoxy-alpha-D-glucuronate; UDP-2,3-diacetamido-2,3-dideoxy-alpha-D-mannuronate; 1,6-Anhydro-N-acetyl-beta-muramate; UDP-2-acetamido-2,6-dideoxy-beta-L-arabino-hexos-4-ulose; UDP-4-amino-4,6-dideoxy-N-acetyl-beta-L-altrosamine; UDP-2,4-bis(acetamido)-2,4,6-trideoxy-beta-L-altropyranose; 2,4-Bis(acetamido)-2,4,6-trideoxy-beta-L-altropyranose; Pseudaminic acid; CMP-pseudaminic acid; UDP-N,N'-diacetylbacillosamine; UDP-2-acetamido-3-amino-2,3-dideoxy-alpha-D-glucuronate; UDP-2-acetamido-2-deoxy-alpha-D-ribo-hex-3-uluronate; N,N'-Diacetyllegionaminate; CMP-N,N'-diacetyllegionaminate; 2,4-Diacetamido-2,4,6-trideoxy-D-mannopyranose; GDP-4-amino-4,6-dideoxy-alpha-D-mannose; GDP-4-acetamido-4,6-dideoxy-alpha-D-mannose; 3-Deoxy-D-glycero-D-galacto-non-2-ulopyranosonate; N-Acetylmuramic acid alpha-1-phosphate; 3-Deoxy-D-glycero-D-galacto-non-2-ulopyranosonate 9-phosphate; CMP-3-deoxy-D-glycero-D-galacto-non-2-ulopyranosonate; alpha-D-Galactosamine 1-phosphate; UDP-N-acetyl-alpha-D-xylosamine

[Modules complete in this genome]
  UDP-Glc biosynthesis, Glc => UDP-Glc (M00549)
  UDP-Gal biosynthesis, Gal => UDP-Gal (M00554)
  UDP-GlcNAc biosynthesis, prokaryotes, Fru-6P => UDP-GlcNAc (M00909)
  UDP-MurNAc biosynthesis, Fru-6P => UDP-MurNAc (M00995)
  UDP-GlcA/GalA biosynthesis, UDP-Glc => UDP-GlcA => UDP-GalA (M00999)
  GDP-Man biosynthesis, Fru-6P => GDP-Man (M01000)

[Related pathways]
  Glycolysis / Gluconeogenesis; Pentose and glucuronate interconversions; Fructose and mannose metabolism; Galactose metabolism; Ascorbate and aldarate metabolism; Starch and sucrose metabolism; Polyketide sugar unit biosynthesis; Acarbose and validamycin biosynthesis; Lipopolysaccharide biosynthesis; Peptidoglycan biosynthesis
